Path2Models BMID000000142048: genome-scale metabolic model of Haemophilus influenzae (strain PittEE)
Generated automatically from KEGG and MetaCyc with the SuBliMinaL Toolbox for the Path2Models project (PMID 24180668). The file also holds 1320 placeholder transport steps without genes, one for each metabolite, which are not listed.

The model has 1307 reactions, 2579 metabolites and 1027 genes. Metabolites by compartment: intracellular 1273, extracellular 1273, biomass 33.
The model assigns no subsystems; reactions are grouped by the KEGG pathway of their KEGG reaction, so a group may be only a fragment of its pathway. Arrows are two-way because the pipeline did not curate directions.

Subsystems (reactions, genes):
- Reactions with no subsystem: 489, 317
- Purine metabolism: 92, 102
- Pyrimidine metabolism: 73, 67
- Fatty acid biosynthesis: 44, 14
- Glycolysis / Gluconeogenesis: 34, 47
- Pyruvate metabolism: 33, 46
- Cysteine and methionine metabolism: 30, 35
- Amino sugar and nucleotide sugar metabolism: 29, 41
- Phenylalanine, tyrosine and tryptophan biosynthesis: 29, 39
- Methane metabolism: 26, 46
- Glycine, serine and threonine metabolism: 26, 45
- Alanine, aspartate and glutamate metabolism: 25, 31
- One carbon pool by folate: 25, 20
- Folate biosynthesis: 25, 24
- Arginine and proline metabolism: 24, 25
- Valine, leucine and isoleucine biosynthesis: 24, 26
- Pentose phosphate pathway: 23, 45
- Citrate cycle (TCA cycle): 23, 27
- Aminoacyl-tRNA biosynthesis: 23, 58
- Glyoxylate and dicarboxylate metabolism: 21, 26
- Lipopolysaccharide biosynthesis: 21, 31
- Carbon fixation pathways in prokaryotes: 20, 43
- Glycerophospholipid metabolism: 20, 29
- Carbon fixation in photosynthetic organisms: 19, 35
- Vitamin B6 metabolism: 19, 12
- Fructose and mannose metabolism: 18, 29
- Nitrogen metabolism: 18, 11
- Biotin metabolism: 18, 18
- Lysine biosynthesis: 15, 25
- Terpenoid backbone biosynthesis: 15, 20
- Peptidoglycan biosynthesis: 13, 21
- Starch and sucrose metabolism: 12, 12
- Pantothenate and CoA biosynthesis: 12, 25
- Thiamine metabolism: 11, 14
- Riboflavin metabolism: 11, 14
- Nicotinate and nicotinamide metabolism: 11, 14
- Valine, leucine and isoleucine degradation: 10, 9
- Galactose metabolism: 10, 9
- Ubiquinone and other terpenoid-quinone biosynthesis: 10, 16
- Histidine metabolism: 10, 14
- Selenocompound metabolism: 10, 13
- Biosynthesis of unsaturated fatty acids: 8, 10
- Butanoate metabolism: 8, 17
- Porphyrin and chlorophyll metabolism: 8, 10
- Propanoate metabolism: 7, 11
- Glycerolipid metabolism: 7, 12
- Glutathione metabolism: 6, 13
- D-Glutamine and D-glutamate metabolism: 6, 10
- Steroid degradation: 6, 0
- Pentose and glucuronate interconversions: 5, 11
- Sulfur metabolism: 5, 6
- C5-Branched dibasic acid metabolism: 5, 12
- Tyrosine metabolism: 5, 3
- Phenylalanine metabolism: 5, 6
- Inositol phosphate metabolism: 4, 4
- Taurine and hypotaurine metabolism: 4, 7
- Lipoic acid metabolism: 4, 2
- Cyanoamino acid metabolism: 3, 8
- Glucosinolate biosynthesis: 3, 4
- Chloroalkane and chloroalkene degradation: 3, 2
- Xylene degradation: 3, 0
- Fatty acid degradation: 2, 4
- Atrazine degradation: 2, 7
- Lysine degradation: 2, 2
- Novobiocin biosynthesis: 2, 3
- Isoquinoline alkaloid biosynthesis: 2, 2
- Tropane, piperidine and pyridine alkaloid biosynthesis: 2, 6
- Tryptophan metabolism: 2, 2
- D-Alanine metabolism: 2, 4
- Streptomycin biosynthesis: 2, 3
- Naphthalene degradation: 2, 1
- Retinol metabolism: 2, 1
- Biosynthesis of siderophore group nonribosomal peptides: 1, 2
- Benzoxazinoid biosynthesis: 1, 3
- Polyketide sugar unit biosynthesis: 1, 2
- Biosynthesis of vancomycin group antibiotics: 1, 2
- Tetracycline biosynthesis: 1, 4
- Aflatoxin biosynthesis: 1, 4
- Fatty acid elongation: 1, 6
- Zeatin biosynthesis: 1, 1
- Biosynthesis of ansamycins: 1, 1
- Aminobenzoate degradation: 1, 1
- Phosphonate and phosphinate metabolism: 1, 1
- Bisphenol degradation: 1, 1
- Toluene degradation: 1, 1
- Benzoate degradation: 1, 0
- Dioxin degradation: 1, 0

Biomass reaction BIOMASS_REACTION: glycine + L-tyrosine zwitterion + L-aspartate(1-) + L-lysinium(1+) + L-threonine zwitterion + L-isoleucine zwitterion + L-leucine zwitterion + L-valine zwitterion + L-argininium(1+) + L-asparagine zwitterion + glutamate(1-) + L-glutamine zwitterion + L-proline + L-histidine zwitterion + L-alanine zwitterion + L-serine + L-cysteine zwitterion + L-methionine zwitterion + L-phenylalanine + L-tryptophan zwitterion + AMP + GMP(3-) + CMP + UMP(2-) + dAMP + dGMP(2-) + dCMP(2-) + dTMP + glycogen + ATP => ADP + phosphate + biomass